A KEGG organism pathway
Organism: Scomber scombrus (Atlantic mackerel) (Eukaryotes > Animals > Fishes > other Teleostei)
Genes are placed on KEGG's reference pathway by orthology. The organism may not use every step.

## Reaction sequence 1
Step 1: Glycine => 5-Aminolevulinate. Succinyl-CoA + Glycine <=> 5-Aminolevulinate + CoA + CO2 (R00830, EC 2.3.1.37). Catalysed by 5-aminolevulinate synthase: alas1 (133977745), 133987853, alas2 (133988138).
Step 2: 5-Aminolevulinate => Porphobilinogen. 2 5-Aminolevulinate <=> Porphobilinogen + 2 H2O (R00036, EC 4.2.1.24). Catalysed by porphobilinogen synthase: alad (133995005).
Step 3: Porphobilinogen => Hydroxymethylbilane. 4 Porphobilinogen + H2O <=> Hydroxymethylbilane + 4 Ammonia (R00084, EC 2.5.1.61). Catalysed by hydroxymethylbilane synthase: 133980948.
Step 4: Hydroxymethylbilane => Uroporphyrinogen III. Hydroxymethylbilane <=> Uroporphyrinogen III + H2O (R03165, EC 4.2.1.75). Catalysed by uroporphyrinogen-III synthase: uros (134003258).
Step 5: Uroporphyrinogen III => Coproporphyrinogen III. Uroporphyrinogen III <=> Coproporphyrinogen III + 4 CO2 (R03197, EC 4.1.1.37). Catalysed by uroporphyrinogen decarboxylase: urod (133990521).
Step 6: Coproporphyrinogen III => Protoporphyrinogen IX. Coproporphyrinogen III + Oxygen <=> Protoporphyrinogen IX + 2 CO2 + 2 H2O (R03220, EC 1.3.3.3). Catalysed by coproporphyrinogen III oxidase: cpox (133984264).
Step 7: Protoporphyrinogen IX => Protoporphyrin. Protoporphyrinogen IX + 3 Oxygen <=> Protoporphyrin + 3 Hydrogen peroxide (R03222, EC 1.3.3.4). Catalysed by protoporphyrinogen/coproporphyrinogen III oxidase: ppox (133983446).
Step 8: Protoporphyrin => Heme. Protoporphyrin + Fe2+ <=> Heme + 2 H+ (R00310, EC 4.98.1.1). Catalysed by protoporphyrin/coproporphyrin ferrochelatase: fech (133994923).

## Reaction sequence 2
Step 1: L-Tryptophan => L-Formylkynurenine. L-Tryptophan + Oxygen <=> L-Formylkynurenine (R00678, EC 1.13.11.11, 1.13.11.52). Catalysed by tryptophan 2,3-dioxygenase: tdo2a (133985844); indoleamine 2,3-dioxygenase: ido1 (133979749), 133992318.
Step 2: L-Formylkynurenine => L-Kynurenine. L-Formylkynurenine + H2O <=> Formate + L-Kynurenine (R01959, EC 3.5.1.9). Catalysed by arylformamidase: afmid (134002285).
Step 3: L-Kynurenine => 3-Hydroxy-L-kynurenine. L-Kynurenine + Oxygen + NADPH + H+ <=> 3-Hydroxy-L-kynurenine + NADP+ + H2O (R01960, EC 1.14.13.9). Catalysed by kynurenine 3-monooxygenase: 133992002.
Step 4: 3-Hydroxy-L-kynurenine => 3-Hydroxyanthranilate. 3-Hydroxy-L-kynurenine + H2O <=> 3-Hydroxyanthranilate + L-Alanine (R02668, EC 3.7.1.3). Catalysed by kynureninase: kynu (133976547).
Step 5: 3-Hydroxyanthranilate => 2-Amino-3-carboxymuconate semialdehyde. 3-Hydroxyanthranilate + Oxygen <=> 2-Amino-3-carboxymuconate semialdehyde (R02665, EC 1.13.11.6). Catalysed by 3-hydroxyanthranilate 3,4-dioxygenase: haao (133992056).
Step 6: 2-Amino-3-carboxymuconate semialdehyde => Quinolinate. Quinolinate + H2O <=> 2-Amino-3-carboxymuconate semialdehyde (R04293). Non-enzymatic.
Step 7: Quinolinate => Nicotinate D-ribonucleotide. Nicotinate D-ribonucleotide + Diphosphate + CO2 <=> Quinolinate + 5-Phospho-alpha-D-ribose 1-diphosphate (R03348, EC 2.4.2.19). Catalysed by nicotinate-nucleotide pyrophosphorylase (carboxylating): 133996937.
Step 8: Nicotinate D-ribonucleotide => Deamino-NAD+. ATP + Nicotinate D-ribonucleotide <=> Diphosphate + Deamino-NAD+ (R03005, EC 2.7.7.1, 2.7.7.18). Catalysed by nicotinamide mononucleotide adenylyltransferase: nmnat1 (133987844), nmnat3 (133990513), nmnat2 (133991172).
Step 9: Deamino-NAD+ => NAD+. ATP + Deamino-NAD+ + L-Glutamine + H2O <=> AMP + Diphosphate + NAD+ + L-Glutamate (R00257, EC 6.3.5.1). Catalysed by NAD+ synthase (glutamine-hydrolysing): nadsyn1 (133980161).

## Reaction sequence 3 (genes listed for only part of it)
Step 1: 4-Hydroxybenzoate + all-trans-Polyprenyl diphosphate => 4-Hydroxy-3-polyprenylbenzoate. all-trans-Polyprenyl diphosphate + 4-Hydroxybenzoate <=> 4-Hydroxy-3-polyprenylbenzoate + Diphosphate (R05000, EC 2.5.1.39). Catalysed by 4-hydroxybenzoate polyprenyltransferase: coq2 (133979453).
Step 2: 4-Hydroxy-3-polyprenylbenzoate => 3,4-Dihydroxy-5-polyprenylbenzoate. 4-Hydroxy-3-polyprenylbenzoate + 2 Reduced [2Fe-2S] ferredoxin + Oxygen + 2 H+ <=> 3,4-Dihydroxy-5-polyprenylbenzoate + 2 Oxidized [2Fe-2S] ferredoxin + H2O (R08770, EC 1.14.15.45). Catalysed by 4-hydroxy-3-polyprenylbenzoate 5-hydroxylase / 2-methoxy-6-polyprenylphenol 4-hydroxylase: coq6 (134000580).
Step 3: 3,4-Dihydroxy-5-polyprenylbenzoate => 3-Methoxy-4-hydroxy-5-polyprenylbenzoate. 3,4-Dihydroxy-5-polyprenylbenzoate + S-Adenosyl-L-methionine <=> 3-Methoxy-4-hydroxy-5-polyprenylbenzoate + S-Adenosyl-L-homocysteine (R08771, EC 2.1.1.114). Catalysed by polyprenyldihydroxybenzoate methyltransferase / 3-demethylubiquinol 3-O-methyltransferase: coq3 (133983582).
Step 4: 3-Methoxy-4-hydroxy-5-polyprenylbenzoate => 2-Polyprenyl-6-methoxyphenol. 3-Methoxy-4-hydroxy-5-polyprenylbenzoate <=> 2-Polyprenyl-6-methoxyphenol + CO2 (R08772, EC 4.1.1.130). Catalysed by 4-hydroxy-3-methoxy-5-polyprenylbenzoate decarboxylase: coq4 (133995677).
Step 5: 2-Polyprenyl-6-methoxyphenol => 2-Methoxy-6-all-trans-polyprenyl-1,4-benzoquinol. 2-Polyprenyl-6-methoxyphenol + 2 Reduced [2Fe-2S] ferredoxin + Oxygen + 2 H+ <=> 2-Methoxy-6-all-trans-polyprenyl-1,4-benzoquinol + 2 Oxidized [2Fe-2S] ferredoxin + H2O (R13426, EC 1.14.15.46). Catalysed by 4-hydroxy-3-polyprenylbenzoate 5-hydroxylase / 2-methoxy-6-polyprenylphenol 4-hydroxylase: coq6.
Step 6: 2-Methoxy-6-all-trans-polyprenyl-1,4-benzoquinol => 5-Methoxy-2-methyl-3-(all-trans-polyprenyl)benzene-1,4-diol. S-Adenosyl-L-methionine + 2-Methoxy-6-all-trans-polyprenyl-1,4-benzoquinol <=> S-Adenosyl-L-homocysteine + 5-Methoxy-2-methyl-3-(all-trans-polyprenyl)benzene-1,4-diol (R09737, EC 2.1.1.201). Catalysed by 2-methoxy-6-polyprenyl-1,4-benzoquinol methylase: coq5 (133978701).
Step 7: 5-Methoxy-2-methyl-3-(all-trans-polyprenyl)benzene-1,4-diol => 2-Polyprenyl-3-methyl-6-methoxy-1,4-benzoquinone. Reaction R13456. No gene is listed for this step.
Step 8: 2-Polyprenyl-3-methyl-6-methoxy-1,4-benzoquinone => 2-Polyprenyl-3-methyl-5-hydroxy-6-methoxy-1,4-benzoquinone. 2-Polyprenyl-3-methyl-6-methoxy-1,4-benzoquinone + NADH + Oxygen <=> 2-Polyprenyl-3-methyl-5-hydroxy-6-methoxy-1,4-benzoquinone + NAD+ + H2O (R13408, EC 1.14.13.253). Catalysed by 3-demethoxyubiquinone 3-hydroxylase (NADH): coq7 (134002044).
Step 9: 2-Polyprenyl-3-methyl-5-hydroxy-6-methoxy-1,4-benzoquinone => Ubiquinone. 2-Polyprenyl-3-methyl-5-hydroxy-6-methoxy-1,4-benzoquinone + S-Adenosyl-L-methionine <=> Ubiquinone + S-Adenosyl-L-homocysteine (R08781, EC 2.1.1.64). Catalysed by polyprenyldihydroxybenzoate methyltransferase / 3-demethylubiquinol 3-O-methyltransferase: coq3.

## Reaction sequence 4
Step 1: IMP => N6-(1,2-Dicarboxyethyl)-AMP. GTP + IMP + L-Aspartate <=> GDP + Orthophosphate + N6-(1,2-Dicarboxyethyl)-AMP (R01135, EC 6.3.4.4). Catalysed by adenylosuccinate synthase: adss2 (133991593), adss2l (133994286), adss1 (134000741).
Step 2: N6-(1,2-Dicarboxyethyl)-AMP => AMP. N6-(1,2-Dicarboxyethyl)-AMP <=> Fumarate + AMP (R01083, EC 4.3.2.2). Catalysed by adenylosuccinate lyase: adsl (133999245).
Step 3: AMP => ADP. ATP + AMP <=> 2 ADP (R00127, EC 2.7.4.3). Catalysed by adenylate kinase: ak8 (133978619), ak4 (133985004), ak5 (133990452), ak1 (133995286), ak2 (133997027), 133997384, ak7b (134000472); adenylate kinase: ak6 (133978997); adenylate/nucleoside-diphosphate kinase: ak9 (133997362). Alternatively: Nucleoside triphosphate + AMP <=> NDP + ADP (R00333, EC 2.7.4.10). Catalysed by nucleoside-triphosphate--adenylate kinase: ak3 (133995027).
Step 4: ADP => ATP. ATP + NDP <=> ADP + Nucleoside triphosphate (R00331, EC 2.7.4.6). Catalysed by nucleoside-diphosphate kinase: nme7 (133984620), nme6 (133997737), 133999040, nme4 (133999144), nme3 (133999645), 134003184; adenylate/nucleoside-diphosphate kinase: ak9.

## Reaction sequence 5
Step 1: UMP <=> UDP. ATP + UMP <=> ADP + UDP (R00158, EC 2.7.4.14). Catalysed by UMP-CMP kinase: cmpk1 (133990542); UMP-CMP kinase 2, mitochondrial: cmpk2 (134000781).
Step 2: UDP <=> UTP. ATP + UDP <=> ADP + UTP (R00156, EC 2.7.4.6). Catalysed by nucleoside-diphosphate kinase: nme7, nme6, 133999040, nme4, nme3, 134003184; adenylate/nucleoside-diphosphate kinase: ak9.
Step 3: UTP => CTP. ATP + UTP + Ammonia <=> ADP + Orthophosphate + CTP (R00571, EC 6.3.4.2). Catalysed by CTP synthase: ctps1b (133983193), ctps1a (133997062). Alternatively: ATP + UTP + L-Glutamine + H2O <=> ADP + Orthophosphate + CTP + L-Glutamate (R00573, EC 6.3.4.2). Catalysed by CTP synthase: ctps1b, ctps1a.
Step 4: CTP <=> CDP. ATP + CDP <=> ADP + CTP (R00570, EC 2.7.4.6). Catalysed by nucleoside-diphosphate kinase: nme7, nme6, 133999040, nme4, nme3, 134003184; adenylate/nucleoside-diphosphate kinase: ak9.

## Reaction sequence 6
Step 1: Tetrahydrofolate => 5,10-Methylenetetrahydrofolate. 5,10-Methylenetetrahydrofolate + Glycine + H2O <=> Tetrahydrofolate + L-Serine (R00945, EC 2.1.2.1). Catalysed by glycine hydroxymethyltransferase: shmt2 (133977575), 133987315, shmt1 (133999131).
Step 2: 5,10-Methylenetetrahydrofolate <=> 5,10-Methenyltetrahydrofolate. 5,10-Methylenetetrahydrofolate + NADP+ <=> 5,10-Methenyltetrahydrofolate + NADPH (R01220, EC 1.5.1.5). Catalysed by methylenetetrahydrofolate dehydrogenase (NADP+) / methenyltetrahydrofolate cyclohydrolase / formyltetrahydrofolate synthetase: mthfd1b (134000384). Alternatively: 5,10-Methylenetetrahydrofolate + NAD+ <=> 5,10-Methenyltetrahydrofolate + NADH (R01218, EC 1.5.1.15). Catalysed by methylenetetrahydrofolate dehydrogenase(NAD+) / 5,10-methenyltetrahydrofolate cyclohydrolase: mthfd2 (133979115), 133979235.
Step 3: 5,10-Methenyltetrahydrofolate <=> 10-Formyltetrahydrofolate. 5,10-Methenyltetrahydrofolate + H2O <=> 10-Formyltetrahydrofolate + H+ (R01655, EC 3.5.4.9). Catalysed by methylenetetrahydrofolate dehydrogenase (NADP+) / methenyltetrahydrofolate cyclohydrolase / formyltetrahydrofolate synthetase: mthfd1b; methylenetetrahydrofolate dehydrogenase(NAD+) / 5,10-methenyltetrahydrofolate cyclohydrolase: mthfd2, 133979235.
Step 4: 10-Formyltetrahydrofolate => Tetrahydrofolate. Tetrahydrofolate + Formate + ATP <=> ADP + Orthophosphate + 10-Formyltetrahydrofolate (R00943, EC 6.3.4.3). Catalysed by methylenetetrahydrofolate dehydrogenase (NADP+) / methenyltetrahydrofolate cyclohydrolase / formyltetrahydrofolate synthetase: mthfd1b; monofunctional C1-tetrahydrofolate synthase, mitochondrial: mthfd1l (133997528).

## Reaction sequence 7
Step 1: Pantothenate => D-4'-Phosphopantothenate. ATP + Pantothenate <=> ADP + D-4'-Phosphopantothenate (R03018, EC 2.7.1.33). Catalysed by type II pantothenate kinase: pank1a (133991505), pank2 (134001154).
Step 2: D-4'-Phosphopantothenate => (R)-4'-Phosphopantothenoyl-L-cysteine. ATP + D-4'-Phosphopantothenate + L-Cysteine <=> AMP + Diphosphate + (R)-4'-Phosphopantothenoyl-L-cysteine (R04230, EC 6.3.2.51). Catalysed by phosphopantothenate---cysteine ligase (ATP): ppcs (133977792).
Step 3: (R)-4'-Phosphopantothenoyl-L-cysteine => Pantetheine 4'-phosphate. (R)-4'-Phosphopantothenoyl-L-cysteine <=> Pantetheine 4'-phosphate + CO2 (R03269, EC 4.1.1.36). Catalysed by phosphopantothenoylcysteine decarboxylase: ppcdc (133981737).
Step 4: Pantetheine 4'-phosphate => Dephospho-CoA. ATP + Pantetheine 4'-phosphate <=> Diphosphate + Dephospho-CoA (R03035, EC 2.7.7.3). Catalysed by phosphopantetheine adenylyltransferase / dephospho-CoA kinase: coasy (134003253).
Step 5: Dephospho-CoA => CoA. ATP + Dephospho-CoA <=> ADP + CoA (R00130, EC 2.7.1.24). Catalysed by dephospho-CoA kinase: dcakd (134003518); phosphopantetheine adenylyltransferase / dephospho-CoA kinase: coasy.

## Reaction sequence 8
Step 1: GTP => (8S)-3',8-Cyclo-7,8-dihydroguanosine 5'-triphosphate. GTP + S-Adenosyl-L-methionine + Reduced acceptor <=> (8S)-3',8-Cyclo-7,8-dihydroguanosine 5'-triphosphate + 5'-Deoxyadenosine + L-Methionine + Acceptor (R09394, EC 4.1.99.22). Catalysed by GTP 3',8-cyclase / cyclic pyranopterin monophosphate synthase: mocs1 (134000786).
Step 2: (8S)-3',8-Cyclo-7,8-dihydroguanosine 5'-triphosphate => Precursor Z. (8S)-3',8-Cyclo-7,8-dihydroguanosine 5'-triphosphate + H2O <=> Precursor Z + Diphosphate (R11372, EC 4.6.1.17). Catalysed by GTP 3',8-cyclase / cyclic pyranopterin monophosphate synthase: mocs1.
Step 3: Precursor Z => Molybdopterin. Precursor Z + 2 Thiocarboxy-[sulfur-carrier protein] <=> Molybdopterin + 2 Sulfur-carrier protein (R09395, EC 2.8.1.12). Catalysed by molybdopterin synthase catalytic subunit: 133995073.
Step 4: Molybdopterin => Adenylated molybdopterin. ATP + Molybdopterin <=> Diphosphate + Adenylated molybdopterin (R09726, EC 2.7.7.75). Catalysed by gephyrin: gphnb (133997431), gphna (134000517).
Step 5: Adenylated molybdopterin => Molybdoenzyme molybdenum cofactor. Adenylated molybdopterin + Molybdate <=> Molybdoenzyme molybdenum cofactor + AMP + H2O (R09735, EC 2.10.1.1). Catalysed by gephyrin: gphnb, gphna.

## Reaction sequence 9
Step 1: Octanoyl-[acp] => [Glycine cleavage system H]-N6-octanoyl-L-lysine. Octanoyl-[acp] + Glycine cleavage system H <=> [Glycine cleavage system H]-N6-octanoyl-L-lysine + Acyl-carrier protein (R12428, EC 2.3.1.181). Catalysed by lipoyl(octanoyl) transferase 2: lipt2 (133980747).
Step 2: [Glycine cleavage system H]-N6-octanoyl-L-lysine => Dihydrolipoylprotein. [Glycine cleavage system H]-N6-octanoyl-L-lysine + [Fe-S] cluster scaffold protein carrying a [4Fe-4S]2+ cluster + 2 S-Adenosyl-L-methionine + 2 Reduced [2Fe-2S] ferredoxin + 8 H+ <=> Dihydrolipoylprotein + [Fe-S] cluster scaffold protein + 2 Hydrogen sulfide + 4 Fe2+ + 2 L-Methionine + 2 5'-Deoxyadenosine + 2 Oxidized [2Fe-2S] ferredoxin (R12424, EC 2.8.1.8). Catalysed by lipoyl synthase: lias (133991141).
Step 3: Dihydrolipoylprotein => Enzyme N6-(dihydrolipoyl)lysine. Dihydrolipoylprotein + Lipoyl-carrier protein E2 <=> Glycine cleavage system H + Enzyme N6-(dihydrolipoyl)lysine (R12432, EC 2.3.1.204). Catalysed by lipoyltransferase 1: lipt1 (133976381).

## Reaction sequence 10
Step 1: L-Glutamate => gamma-L-Glutamyl-L-cysteine. ATP + L-Glutamate + L-Cysteine <=> ADP + Orthophosphate + gamma-L-Glutamyl-L-cysteine (R00894, EC 6.3.2.2). Catalysed by glutamate---cysteine ligase catalytic subunit: gclc (133991675); glutamate---cysteine ligase regulatory subunit: gclm (133984637).
Step 2: gamma-L-Glutamyl-L-cysteine => Glutathione. ATP + gamma-L-Glutamyl-L-cysteine + Glycine <=> ADP + Orthophosphate + Glutathione (R00497, EC 6.3.2.3). Catalysed by glutathione synthase: gss (133987632), 133988137.

## Reaction sequence 11 (genes listed for only part of it)
Step 1: D-Glucose 1-phosphate => UDP-glucose. UTP + D-Glucose 1-phosphate <=> Diphosphate + UDP-glucose (R00289, EC 2.7.7.9). Catalysed by UTP--glucose-1-phosphate uridylyltransferase: ugp2b (133991792), 133999840.
Step 2: UDP-glucose => UDP-glucuronate. UDP-glucose + H2O + 2 NAD+ <=> UDP-glucuronate + 2 NADH + 2 H+ (R00286, EC 1.1.1.22). Catalysed by UDPglucose 6-dehydrogenase: ugdh (133991130).
Step 3: UDP-glucuronate => beta-D-Glucuronoside. UDP-glucuronate + ROH <=> UDP + beta-D-Glucuronoside (R01383, EC 2.4.1.17). Catalysed by glucuronosyltransferase: 133978525, 133978526, 133978527, 133978528, 133978529, 133978530, 133978564, 133978566, 133979072, 133979594, 133981595, 133981603, 133981617, 133981947, 133990313, 133992563, ugt5d1 (133994057), 133999310, 134003307, ugt5g1 (134005747).
Step 4: beta-D-Glucuronoside => D-Glucuronate. H2O + beta-D-Glucuronoside <=> D-Glucuronate + Alcohol (R01478, EC 3.2.1.31). Catalysed by beta-glucuronidase: gusb (133994613).
Step 5: D-Glucuronate => L-Gulonate. L-Gulonate + NADP+ <=> D-Glucuronate + NADPH + H+ (R01481, EC 1.1.1.2). Catalysed by alcohol dehydrogenase (NADP+): akr1a1a (133978909), akr1a1b (133984978).
Step 6: L-Gulonate => L-Gulono-1,4-lactone. L-Gulono-1,4-lactone + H2O <=> L-Gulonate (R02933, EC 3.1.1.17). Catalysed by gluconolactonase: rgn (133977244).
Step 7: L-Gulono-1,4-lactone => Ascorbate. Reaction R03184 then R00647 or R10053. No gene is listed for this step.

## Reaction sequence 12
Step 1: L-Glutamine => Carbamoyl phosphate. 2 ATP + L-Glutamine + HCO3- + H2O <=> 2 ADP + Orthophosphate + L-Glutamate + Carbamoyl phosphate (R00575, EC 6.3.5.5). Catalysed by carbamoyl-phosphate synthase / aspartate carbamoyltransferase / dihydroorotase: cad (133997226).
Step 2: Carbamoyl phosphate => N-Carbamoyl-L-aspartate. Carbamoyl phosphate + L-Aspartate <=> Orthophosphate + N-Carbamoyl-L-aspartate (R01397, EC 2.1.3.2). Catalysed by carbamoyl-phosphate synthase / aspartate carbamoyltransferase / dihydroorotase: cad.
Step 3: N-Carbamoyl-L-aspartate => (S)-Dihydroorotate. (S)-Dihydroorotate + H2O <=> N-Carbamoyl-L-aspartate (R01993, EC 3.5.2.3). Catalysed by carbamoyl-phosphate synthase / aspartate carbamoyltransferase / dihydroorotase: cad.
Step 4: (S)-Dihydroorotate => Orotate. (S)-Dihydroorotate + Quinone <=> Orotate + Hydroquinone (R01868, EC 1.3.5.2). Catalysed by dihydroorotate dehydrogenase: dhodh (133977572).
Step 5: Orotate + 5-Phospho-alpha-D-ribose 1-diphosphate => Orotidine 5'-phosphate. Orotidine 5'-phosphate + Diphosphate <=> Orotate + 5-Phospho-alpha-D-ribose 1-diphosphate (R01870, EC 2.4.2.10). Catalysed by uridine monophosphate synthetase: umps (133992879).
Step 6: Orotidine 5'-phosphate => UMP. Orotidine 5'-phosphate <=> UMP + CO2 (R00965, EC 4.1.1.23). Catalysed by uridine monophosphate synthetase: umps.

## Reaction sequence 13 (genes listed for only part of it)
Step 1: L-Glutamyl-tRNA(Glu) => (S)-4-Amino-5-oxopentanoate. Reaction R04109. No gene is listed for this step.
Step 2: (S)-4-Amino-5-oxopentanoate => 5-Aminolevulinate. Reaction R02272. No gene is listed for this step.
Step 3: 5-Aminolevulinate => Porphobilinogen. Reaction R00036 (alad), as in step 2 of reaction sequence 1.
Step 4: Porphobilinogen => Hydroxymethylbilane. Reaction R00084 (133980948), as in step 3 of reaction sequence 1.
Step 5: Hydroxymethylbilane => Uroporphyrinogen III. Reaction R03165 (uros), as in step 4 of reaction sequence 1.
Step 6: Uroporphyrinogen III => Coproporphyrinogen III. Reaction R03197 (urod), as in step 5 of reaction sequence 1.
Step 7: Coproporphyrinogen III => Coproporphyrin III. Coproporphyrinogen III + 3 Oxygen <=> Coproporphyrin III + 3 Hydrogen peroxide (R04178, EC 1.3.3.15). Catalysed by protoporphyrinogen/coproporphyrinogen III oxidase: ppox.
Step 8: Coproporphyrin III => Fe-coproporphyrin III. Fe-coproporphyrin III + 2 H+ <=> Coproporphyrin III + Fe2+ (R11329, EC 4.99.1.9). Catalysed by protoporphyrin/coproporphyrin ferrochelatase: fech.
Step 9: Fe-coproporphyrin III => Heme. Reaction R11522. No gene is listed for this step.

## Reaction sequence 14 (genes listed for only part of it)
Step 1: L-Aspartate => Iminoaspartate. L-Aspartate + NAD+ <=> Iminoaspartate + NADH + H+ (R07410, EC 1.4.1.21). Catalysed by aspartate dehydrogenase: aspdh (133999143). Alternatively: L-Aspartate + NADP+ <=> Iminoaspartate + NADPH + H+ (R07407, EC 1.4.1.21). Catalysed by aspartate dehydrogenase: aspdh.
Step 2: Iminoaspartate => Quinolinate. Reaction R04292. No gene is listed for this step.
Step 3: Quinolinate => Nicotinate D-ribonucleotide. Reaction R03348 (133996937), as in step 7 of reaction sequence 2.
Step 4: Nicotinate D-ribonucleotide => Deamino-NAD+. Reaction R03005 (nmnat1, nmnat3, nmnat2), as in step 8 of reaction sequence 2.
Step 5: Deamino-NAD+ => NAD+. Reaction R00257 (nadsyn1), as in step 9 of reaction sequence 2.

## Reaction sequence 15
Step 1: Octanoyl-[acp] => [Lipoyl-carrier protein E2]-N6-octanoyl-L-lysine. Octanoyl-[acp] + Lipoyl-carrier protein E2 <=> [Lipoyl-carrier protein E2]-N6-octanoyl-L-lysine + Acyl-carrier protein (R12427, EC 2.3.1.181). Catalysed by lipoyltransferase 1: lipt1.
Step 2: [Lipoyl-carrier protein E2]-N6-octanoyl-L-lysine => Enzyme N6-(dihydrolipoyl)lysine. [Lipoyl-carrier protein E2]-N6-octanoyl-L-lysine + [Fe-S] cluster scaffold protein carrying a [4Fe-4S]2+ cluster + 2 S-Adenosyl-L-methionine + 2 Reduced [2Fe-2S] ferredoxin + 8 H+ <=> Enzyme N6-(dihydrolipoyl)lysine + [Fe-S] cluster scaffold protein + 2 Hydrogen sulfide + 4 Fe2+ + 2 L-Methionine + 2 5'-Deoxyadenosine + 2 Oxidized [2Fe-2S] ferredoxin (R12423, EC 2.8.1.8). Catalysed by lipoyl synthase: lias.
Step 3: From the substrate of step 1: Octanoyl-[acp] => [Glycine cleavage system H]-N6-octanoyl-L-lysine. Reaction R12428 (lipt2), as in step 1 of reaction sequence 9.
Step 4: [Glycine cleavage system H]-N6-octanoyl-L-lysine => Dihydrolipoylprotein. Reaction R12424 (lias), as in step 2 of reaction sequence 9.

## Further reactions
L-Glutamate => L-Glutamyl-tRNA(Glu). tRNA(Glu) + L-Glutamate + ATP <=> L-Glutamyl-tRNA(Glu) + Diphosphate + AMP (R05578, EC 6.1.1.17). Catalysed by glutamyl-tRNA synthetase: ears2 (133995230); bifunctional glutamyl/prolyl-tRNA synthetase: eprs1 (133980923).
Malonyl-[acp] methyl ester => 3-Ketoglutaryl-[acp] methyl ester. Malonyl-[acp] methyl ester + Malonyl-[acyl-carrier protein] <=> 3-Ketoglutaryl-[acp] methyl ester + CO2 + Acyl-carrier protein (R10115, EC 2.3.1.179). Catalysed by 3-oxoacyl-[acyl-carrier-protein] synthase II: oxsm (133996558).
Glutaryl-[acp] methyl ester => 3-Ketopimeloyl-[acp] methyl ester. Glutaryl-[acp] methyl ester + Malonyl-[acyl-carrier protein] <=> 3-Ketopimeloyl-[acp] methyl ester + CO2 + Acyl-carrier protein (R10119, EC 2.3.1.179). Catalysed by 3-oxoacyl-[acyl-carrier-protein] synthase II: oxsm.
Riboflavin => FMN. ATP + Riboflavin <=> ADP + FMN (R00549, EC 2.7.1.26). Catalysed by riboflavin kinase: rfk (133979643).
FMN => FAD. ATP + FMN <=> Diphosphate + FAD (R00161, EC 2.7.7.2). Catalysed by FAD synthetase: flad1 (133983379).
Cob(II)yrinate a,c diamide => Adenosyl cobyrinate a,c diamide. 2 ATP + 2 Cob(II)yrinate a,c diamide + [Reduced NADPH---hemoprotein reductase] <=> 2 Triphosphate + 2 Adenosyl cobyrinate a,c diamide + [Oxidized NADPH---hemoprotein reductase] (R12184, EC 2.5.1.17). Catalysed by cob(I)alamin adenosyltransferase: mmab (133979082).
D-Fructose 6-phosphate => D-Mannose 6-phosphate. D-Mannose 6-phosphate <=> D-Fructose 6-phosphate (R00772, EC 5.3.1.8). Catalysed by mannose-6-phosphate isomerase: mpi (133982318).
D-Mannose 6-phosphate <=> D-Mannose 1-phosphate (R01818, EC 5.4.2.8). Catalysed by phosphomannomutase: pmm2 (133988338), pmm1 (133999642).
D-Mannose 1-phosphate => GDP-mannose. GTP + D-Mannose 1-phosphate <=> Diphosphate + GDP-mannose (R00885, EC 2.7.7.13). Catalysed by mannose-1-phosphate guanylyltransferase: gmppb (133978199), gmppaa (133993201).
Dihydropteroate => Dihydrofolate. ATP + Dihydropteroate + L-Glutamate <=> ADP + Orthophosphate + Dihydrofolate (R02237, EC 6.3.2.17). Catalysed by folylpolyglutamate synthase: 133978762, fpgs (133995582).
Dihydrofolate <=> Tetrahydrofolate. Tetrahydrofolate + NAD+ <=> Dihydrofolate + NADH + H+ (R00936, EC 1.5.1.3). Catalysed by dihydrofolate reductase: dhfr (133978884), zgc:153031 (133981410).
Dihydrofolate <=> Tetrahydrofolate. Tetrahydrofolate + NADP+ <=> Dihydrofolate + NADPH + H+ (R00939, EC 1.5.1.3). Catalysed by dihydrofolate reductase: dhfr, zgc:153031.
2-Oxo-3-hydroxy-4-phosphobutanoate <=> O-Phospho-4-hydroxy-L-threonine. O-Phospho-4-hydroxy-L-threonine + 2-Oxoglutarate <=> 2-Oxo-3-hydroxy-4-phosphobutanoate + L-Glutamate (R05085, EC 2.6.1.52). Catalysed by phosphoserine aminotransferase: psat1 (133979526).
Pyridoxine phosphate => Pyridoxal phosphate. Pyridoxine phosphate + Oxygen <=> Hydrogen peroxide + Pyridoxal phosphate (R00278, EC 1.4.3.5). Catalysed by pyridoxamine 5'-phosphate oxidase: pnpo (134003364).
Thiamin monophosphate => Thiamine. Thiamin monophosphate + H2O <=> Thiamine + Orthophosphate (R02135, EC 3.1.3.1). Catalysed by alkaline phosphatase: alpl (133977478), alp3 (133980311), 133984557, alpi.1 (133985219).
Thiamine => Thiamin diphosphate. ATP + Thiamine <=> AMP + Thiamin diphosphate (R00619, EC 2.7.6.2). Catalysed by thiamine pyrophosphokinase: tpk1 (134001928).
L-Valine <=> 3-Methyl-2-oxobutanoic acid. L-Valine + 2-Oxoglutarate <=> 3-Methyl-2-oxobutanoic acid + L-Glutamate (R01214, EC 2.6.1.42). Catalysed by branched-chain amino acid aminotransferase: bcat2 (133999635), bcat1 (134004530).
3-Aminopropanal => beta-Alanine. 3-Aminopropanal + NAD+ + H2O <=> beta-Alanine + NADH + H+ (R00904, EC 1.2.1.3). Catalysed by aldehyde dehydrogenase (NAD+): 133980394, 133980396, 133982847, aldh3a2b (133993693), aldh16a1 (134000097).
7,8-Dihydroneopterin 3'-triphosphate => 7,8-Dihydroneopterin. 7,8-Dihydroneopterin 3'-triphosphate + 3 H2O <=> 7,8-Dihydroneopterin + 3 Orthophosphate (R04620, EC 3.1.3.1). Catalysed by alkaline phosphatase: alpl, alp3, 133984557, alpi.1.
Phylloquinol => Vitamin K1 epoxide. Gla protein + Vitamin K1 epoxide + H2O <=> Gla protein precursor + Phylloquinol + CO2 + Oxygen (R05144, EC 4.1.1.90). Catalysed by vitamin K-dependent gamma-carboxylase: ggcx (133995712).
Vitamin K1 epoxide => Phylloquinone. Phylloquinone + Oxidized dithiothreitol + H2O <=> Vitamin K1 epoxide + Dithiothreitol (R03511, EC 1.17.4.4). Catalysed by vitamin-K-epoxide reductase (warfarin-sensitive): vkorc1l1 (133994614), vkorc1 (134003092).
Phylloquinone => Phylloquinol. Phylloquinone + NADH + H+ <=> Phylloquinol + NAD+ (R03816, EC 1.6.5.2). Catalysed by NAD(P)H dehydrogenase (quinone): 133981605, 133982534, 133982536, nqo1 (133983703), 133993130.
Heme => Heme O. Heme + H2O + trans,trans-Farnesyl diphosphate <=> Heme O + Diphosphate (R07411, EC 2.5.1.141). Catalysed by heme o synthase: cox10 (134003921).
Heme O => Heme A. Heme O + H2O + 2 Acceptor <=> Heme A + 2 Reduced acceptor (R07412, EC 1.17.99.9). Catalysed by heme a synthase: cox15 (133991744).
GTP => 7,8-Dihydroneopterin 3'-triphosphate. GTP + H2O <=> 7,8-Dihydroneopterin 3'-triphosphate + Formate (R00424, EC 3.5.4.16). Catalysed by GTP cyclohydrolase IA: gch1 (133983995), 133985225, gch2 (134003707).
7,8-Dihydroneopterin 3'-triphosphate => 6-Pyruvoyltetrahydropterin. 7,8-Dihydroneopterin 3'-triphosphate <=> 6-Pyruvoyltetrahydropterin + Triphosphate (R04286, EC 4.2.3.12). Catalysed by 6-pyruvoyltetrahydropterin/6-carboxytetrahydropterin synthase: pts (134003722).
6-Pyruvoyltetrahydropterin => Tetrahydrobiopterin. Tetrahydrobiopterin + 2 NADP+ <=> 6-Pyruvoyltetrahydropterin + 2 NADPH + 2 H+ (R08208, EC 1.1.1.153). Catalysed by sepiapterin reductase: sprb (133979631), spra (133994808).
Menaquinol => 2,3-Epoxymenaquinone. 2,3-Epoxymenaquinone + Gla protein + H2O <=> Menaquinol + Gla protein precursor + CO2 + Oxygen (R09991, EC 4.1.1.90). Catalysed by vitamin K-dependent gamma-carboxylase: ggcx.
2,3-Epoxymenaquinone => Menaquinone. 2,3-Epoxymenaquinone + Dithiothreitol <=> Menaquinone + Oxidized dithiothreitol + H2O (R09992, EC 1.17.4.4). Catalysed by vitamin-K-epoxide reductase (warfarin-sensitive): vkorc1l1, vkorc1.
Menaquinone => Menaquinol. Menaquinone + H+ + NADH <=> Menaquinol + NAD+ (R02964, EC 1.6.5.2). Catalysed by NAD(P)H dehydrogenase (quinone): 133981605, 133982534, 133982536, nqo1, 133993130.
NAD+ => NADP+. ATP + NAD+ <=> ADP + NADP+ (R00104, EC 2.7.1.23). Catalysed by NAD+ kinase: nadka (133987813), nadkb (133990674), nadk2 (133995440).
Dihydrofolate <=> Folate. Dihydrofolate + NAD+ <=> Folate + NADH + H+ (R02235, EC 1.5.1.3). Catalysed by dihydrofolate reductase: dhfr, zgc:153031.
Folate => Tetrahydrofolate. Tetrahydrofolate + 2 NAD+ <=> Folate + 2 NADH + 2 H+ (R00937, EC 1.5.1.3). Catalysed by dihydrofolate reductase: dhfr, zgc:153031.
Tetrahydrofolate <=> THF-L-glutamate. ATP + Tetrahydrofolate + L-Glutamate <=> ADP + Orthophosphate + THF-L-glutamate (R00942, EC 6.3.2.17). Catalysed by folylpolyglutamate synthase: 133978762, fpgs.
Folate => Tetrahydrofolate. Tetrahydrofolate + 2 NADP+ <=> Folate + 2 NADPH + 2 H+ (R00940, EC 1.5.1.3). Catalysed by dihydrofolate reductase: dhfr, zgc:153031.
Dihydrofolate <=> Folate. Dihydrofolate + NADP+ <=> Folate + NADPH + H+ (R02236, EC 1.5.1.3). Catalysed by dihydrofolate reductase: dhfr, zgc:153031.
Enzyme N6-(dihydrolipoyl)lysine <=> Enzyme N6-(lipoyl)lysine. Enzyme N6-(dihydrolipoyl)lysine + NAD+ <=> Enzyme N6-(lipoyl)lysine + NADH + H+ (R07618, EC 1.8.1.4). Catalysed by dihydrolipoyl dehydrogenase: dldh (133982303).
beta-Carotene => Retinal. beta-Carotene + Oxygen <=> 2 Retinal (R00032, EC 1.13.11.63). Catalysed by beta-carotene 15,15'-dioxygenase: bco1l (133976648), bco1 (134002354).
Pyridoxal <=> Pyridoxal phosphate. Pyridoxal phosphate + H2O <=> Pyridoxal + Orthophosphate (R00173, EC 3.1.3.74). Catalysed by pyridoxal phosphatase: pdxp (133979672); pyridoxal phosphate phosphatase PHOSPHO2: phospho2 (133977959).
Pyridoxal <=> Pyridoxal phosphate. ATP + Pyridoxal <=> ADP + Pyridoxal phosphate (R00174, EC 2.7.1.35). Catalysed by pyridoxine kinase: 133991546, 133993097.
L-Methionine => S-Adenosyl-L-methionine. Orthophosphate + Diphosphate + S-Adenosyl-L-methionine <=> ATP + L-Methionine + H2O (R00177, EC 2.5.1.6). Catalysed by S-adenosylmethionine synthetase: mat2ab (133979640), mat1a (133992147), mat2b (133993705), mat2al (133995099), mat2aa (133995621), 134003316.
Nicotinate => Nicotinate D-ribonucleotide. Nicotinate D-ribonucleotide + Diphosphate + ADP + Orthophosphate <=> Nicotinate + 5-Phospho-alpha-D-ribose 1-diphosphate + ATP + H2O + H+ (R01724, EC 6.3.4.21). Catalysed by nicotinate phosphoribosyltransferase: naprt (133984402).
Cob(I)alamin => Cobamide coenzyme. ATP + Cob(I)alamin <=> Triphosphate + Cobamide coenzyme (R01492, EC 2.5.1.17). Catalysed by cob(I)alamin adenosyltransferase: mmab.
Pyridoxine <=> Pyridoxine phosphate. ATP + Pyridoxine <=> ADP + Pyridoxine phosphate (R01909, EC 2.7.1.35). Catalysed by pyridoxine kinase: 133991546, 133993097.
Pyridoxine <=> Pyridoxine phosphate. Pyridoxine + Orthophosphate <=> Pyridoxine phosphate + H2O (R01911, EC 3.1.3.74). Catalysed by pyridoxal phosphatase: pdxp; pyridoxal phosphate phosphatase PHOSPHO2: phospho2.
Retinol <=> Retinal. Retinol + NAD+ <=> Retinal + NADH + H+ (R02124, EC 1.1.1.105). Catalysed by all-trans-retinol dehydrogenase (NAD+): 133990348.
3-(4-Hydroxyphenyl)pyruvate => Homogentisate. 3-(4-Hydroxyphenyl)pyruvate + Oxygen <=> Homogentisate + CO2 (R02521, EC 1.13.11.27). Catalysed by 4-hydroxyphenylpyruvate dioxygenase: 133978843, hpda (133994142).
L-Cysteine => [Enzyme]-S-sulfanylcysteine. [Enzyme]-cysteine + L-Cysteine <=> [Enzyme]-S-sulfanylcysteine + L-Alanine (R07460, EC 2.8.1.7). Catalysed by cysteine desulfurase: nfs1 (133978096).
Retinol <=> Retinal. Retinol + NADP+ <=> Retinal + NADPH + H+ (R08379, EC 1.1.1.300). Catalysed by short-chain dehydrogenase/reductase 3: dhrs3b (133977322); retinol dehydrogenase 12: 133981459, si:ch211-107o10.3 (133982217), crdhl (133983111), rdh12 (134000685), zgc:112332 (134001925), si:dkey-73n8.3 (134001927), rdh12l (134001994); retinol dehydrogenase 13: 134003067.
7,8-Dihydrobiopterin => Tetrahydrobiopterin. Tetrahydrobiopterin + NADP+ <=> 7,8-Dihydrobiopterin + NADPH + H+ (R11765, EC 1.5.1.3). Catalysed by dihydrofolate reductase: dhfr, zgc:153031.
THF-polyglutamate <=> THF-polyglutamate. ATP + THF-polyglutamate(n) + L-Glutamate <=> ADP + Orthophosphate + THF-polyglutamate(n+1) (R04241, EC 6.3.2.17). Catalysed by folylpolyglutamate synthase: 133978762, fpgs.
THF-polyglutamate => Tetrahydrofolate. THF-polyglutamate + (n-1) H2O <=> Tetrahydrofolate + (n-1) L-Glutamate (R04242, EC 3.4.19.9). Catalysed by gamma-glutamyl hydrolase: zgc:171566 (133977663), gghl (133978982), ggh (134002323).

The pathway described above: Biosynthesis of cofactors - Scomber scombrus (Atlantic mackerel)
KEGG pathway ssco01240
Class: Pathway map

## Modules complete in this genome
Ubiquinone biosynthesis, eukaryotes, 4-hydroxybenzoate + polyprenyl-PP => ubiquinone (M00128)
Adenine ribonucleotide biosynthesis, IMP => ADP,ATP (M00049)
Pyrimidine ribonucleotide biosynthesis, UMP => UDP/UTP,CDP/CTP (M00052)
C1-unit interconversion, eukaryotes (M00141)
Glutathione biosynthesis, glutamate => glutathione (M00118)
Coenzyme A biosynthesis, pantothenate => CoA (M00120)
Heme biosynthesis, animals and fungi, glycine => heme (M00868)
Tetrahydrobiopterin biosynthesis, GTP => BH4 (M00842)
Lipoic acid biosynthesis, eukaryotes, octanoyl-ACP => dihydrolipoyl-H (M00882)
Lipoic acid biosynthesis, animals and bacteria, octanoyl-ACP => dihydrolipoyl-H => dihydrolipoyl-E2 (M00883)
Molybdenum cofactor biosynthesis, GTP => molybdenum cofactor (M00880)
NAD biosynthesis, tryptophan => quinolinate => NAD (M00912)
